# Sulfur cycle - Microbacterium phosphatis
KEGG pathway mphs01320
Organism: Microbacterium phosphatis (Prokaryotes > Bacteria > Actinomycetota > Microbacterium)
Derived from the reference map by orthology, which does not show that the pathway is active here.
Only part of this genome's gene assignments is listed here.
Class: Pathway map

[Reactions]
  Sulfate => Adenylyl sulfate. ATP + Sulfate <=> Diphosphate + Adenylyl sulfate (R00529, EC 2.7.7.4). Catalysed by sulfate adenylyltransferase subunit 2: cysD (ACOKGD_08315).
